Coxiella_burnetii_RSA_493_SEED_model (dengxiao01/model_contorl): TETRAHYDROBIOPTERIN METABOLISM
Organism: Coxiella burnetii RSA 493
3 reactions and 1 gene.
The model file names no subsystems; reactions are grouped by the subsystem or pathway that their identifiers have in BiGG, VMH, KEGG or MetaCyc, so a group may be only a fragment of its pathway.

1. mnxr189060c3, EC 3.5.4.16
   2,5-diamino-6-ribosylamino-4(3H)pyrimidinone 5'-triphosphate <=> 2,5-Diamino-6-(5'-triphosphoryl-3',4'-trihydroxy-2'-oxopentyl)-amino-4-oxopyrimidine  (cytoplasm)
   Genes: peg.759

2. mnxr105370c3, EC 3.5.4.16
   2,5-Diamino-6-(5'-triphosphoryl-3',4'-trihydroxy-2'-oxopentyl)-amino-4-oxopyrimidine => 4 H(+) + 7,8-dihydroneopterin 3'-triphosphate + H2O  (cytoplasm)
   Genes: peg.759

3. mnxr189537c3, EC 3.5.4.16
   GTP + 4 H(+) + H2O => Formamidopyrimidine nucleoside triphosphate  (cytoplasm)
   Genes: peg.759